EMBL GEMs Helicobacter apodemus MIT 03 7007: Alternate Carbon Metabolism
Organism: Helicobacter apodemus MIT 03 7007
31 reactions and 20 genes.
The model file names no subsystems; reactions are grouped by the subsystem or pathway that their identifiers have in BiGG, VMH, KEGG or MetaCyc, so a group may be only a fragment of its pathway.

1. 2hh24dd hydratase (2HH24DDH1)
   H2O + 2-Hydroxyhepta-2-4-dienedioate -> 2,4-Dihydroxyhept-2-enedioate  (cytosol)

2. 2,4-dihydroxyhept-2-ene-1,7-dioic acid aldolase (DHEDAA), EC 4.1.2.52
   2,4-Dihydroxyhept-2-enedioate -> Pyruvate + Succinic semialdehyde  (cytosol)
   Genes: WP_034554077.1

3. Methylisocitrate lyase (MCITL2), EC 4.1.3.30
   Methylisocitrate <-> Pyruvate + Succinate  (cytosol)
   Genes: WP_034552126.1

4. Arabinose-5-phosphate isomerase (A5PISO), EC 5.3.1.13
   D-Ribulose 5-phosphate <-> D-Arabinose 5-phosphate  (cytosol)
   Genes: WP_034555346.1

5. Acetyl-CoA:acetoacetyl-CoA transferase (ACACCT), EC 2.8.3.8
   Acetoacetate + Acetyl-CoA -> Acetoacetyl-CoA + Acetate  (cytosol)
   Genes: WP_034553482.1 and WP_034553483.1

6. Aldehyde dehydrogenase (acetaldehyde, NAD) (ALDD2x), EC 1.2.1.5
   Acetaldehyde + H2O + NAD+ -> Acetate + 2 H+ + NADH  (cytosol)
   Genes: WP_034553174.1

7. Aldehyde dehydrogenase (acetaldehyde, NADP) (ALDD2y), EC 1.2.1.5
   Acetaldehyde + H2O + NADP+ -> Acetate + 2 H+ + NADPH  (cytosol)
   Genes: WP_034553174.1

8. Aldehyde dehydrogenase (propanal, NADP) (ALDD3y)
   H2O + NADP+ + Propanal -> 2 H+ + NADPH + Propionate (n-C3:0)  (cytosol)
   Genes: WP_034553174.1

9. Acetate-CoA ligase (ADP-forming) (ACCOAL), EC 6.2.1.13
   ATP + CoA + Propionate (n-C3:0) -> ADP + Phosphate + Propanoyl-CoA  (cytosol)

10. 2-methylcitrate synthase (MCITS), EC 2.3.3.5
   H2O + Oxaloacetate + Propanoyl-CoA -> 2-Methylcitrate + CoA + H+  (cytosol)
   Genes: WP_034552124.1

11. 2-methylcitrate dehydratase (MCITD), EC 4.2.1.79
   2-Methylcitrate -> Cis-2-Methylaconitate + H2O  (cytosol)
   Genes: WP_034552122.1

12. 2-methylisocitrate dehydratase (MICITDr), EC 4.2.1.99
   Cis-2-Methylaconitate + H2O <-> Methylisocitrate  (cytosol)

13. Phosphate acetyltransferase (PTA2), EC 2.3.1.8
   Phosphate + Propanoyl-CoA -> CoA + Propanoyl phosphate  (cytosol)
   Genes: WP_034552531.1

14. Propionate kinase (PPAKr), EC 2.7.2.15
   ADP + Propanoyl phosphate <-> ATP + Propionate (n-C3:0)  (cytosol)
   Genes: WP_034552534.1

15. N-acetyl-D-mannosamine kinase (AMANK), EC 2.7.1.60
   N-Acetyl-D-mannosamine + ATP -> N-Acetyl-D-mannosamine 6-phosphate + ADP + H+  (cytosol)

16. N-acetylmannosamine 6-phosphate epimerase (AMANAPEr), EC 5.1.3.9
   N-Acetyl-D-mannosamine 6-phosphate <-> N-Acetyl-D-glucosamine 6-phosphate  (cytosol)

17. Butyraldehyde:ferredoxin oxidoreductase (BUTAFDOR)
   Butanal + H2O + Ferredoxin (oxidized form 4:2) <-> Butyrate (n-C4:0) + 3 H+ + Ferredoxin (reduced form 4:2)  (cytosol)

18. Acetyl-CoA:butyrate-CoA transferase (BUTCT), EC 2.8.3.8
   Acetyl-CoA + Butyrate (n-C4:0) -> Acetate + Butanoyl-CoA  (cytosol)
   Genes: WP_034553482.1 and WP_034553483.1

19. Fatty acid oxidation (Butanoyl-CoA ) (FAO4)
   Butanoyl-CoA + FAD + H2O + NAD+ -> Acetoacetyl-CoA + FADH2 + H+ + NADH  (cytosol)

20. Galactokinase (GALKr), EC 2.7.1.6
   ATP + D-Galactose <-> ADP + Alpha-D-Galactose 1-phosphate + H+  (cytosol)

21. UDPglucose--hexose-1-phosphate uridylyltransferase (UGLT), EC 2.7.7.12
   Alpha-D-Galactose 1-phosphate + UDPglucose <-> D-Glucose 1-phosphate + UDPgalactose  (cytosol)

22. UDPglucose 4-epimerase (UDPG4E), EC 5.1.3.2
   UDPglucose <-> UDPgalactose  (cytosol)
   Genes: WP_034554634.1 or WP_034554944.1

23. Glycerol kinase (GLYK), EC 2.7.1.30
   ATP + Glycerol -> ADP + Glycerol 3-phosphate + H+  (cytosol)
   Genes: WP_052087330.1

24. Glycerol-3-phosphate dehydrogenase (NADP) (G3PD2), EC 1.1.1.94
   Glycerol 3-phosphate + NADP+ <-> Dihydroxyacetone phosphate + H+ + NADPH  (cytosol)
   Genes: WP_034553498.1

25. Acetyl-CoA:hexanoate-CoA transferase (HXCT), EC 2.8.3.8
   Acetyl-CoA + Hexanoate (n-C6:0) -> Acetate + Hexanoyl-CoA (n-C6:0CoA)  (cytosol)
   Genes: WP_034553482.1 and WP_034553483.1

26. Ketoinositol reductase (INOSR)
   Myo-Inositol + NADP+ <-> H+ + NADPH + 2-Inosose  (cytosol)
   Genes: WP_034554081.1 or WP_034554534.1

27. Lactaldehyde dehydrogenase (LCADi), EC 1.2.1.22
   H2O + L-Lactaldehyde + NAD+ -> 2 H+ + L-Lactate + NADH  (cytosol)
   Genes: WP_034553174.1

28. Phosphoglycolate phosphatase (PGLYCP), EC 3.1.3.18
   2-Phosphoglycolate + H2O -> Glycolate + Phosphate  (cytosol)
   Genes: WP_034552846.1 or WP_034554216.1

29. Phosphomannomutase (PMANM), EC 5.4.2.8
   D-Mannose 1-phosphate <-> D-Mannose 6-phosphate  (cytosol)
   Genes: WP_034552518.1

30. Mannose-6-phosphate isomerase (MAN6PI), EC 5.3.1.8
   D-Mannose 6-phosphate <-> D-Fructose 6-phosphate  (cytosol)
   Genes: WP_034551965.1

31. Xylose isomerase (XYLI2), EC 5.3.1.5
   D-Glucose <-> D-Fructose  (cytosol)